Transport, periplasmatic in Salmonella enterica subsp enterica serovar Enteritidis str SE8a (part 2 of 2)
Subsystem of AGORA2 Salmonella enterica subsp enterica serovar Enteritidis str SE8a, a genome-scale metabolic model of Salmonella enterica subsp enterica serovar Enteritidis str SE8a, version 2.01. It holds 418 reactions.

- ATP [cytosol] + Gly-Cys [periplasm] + Water [cytosol] → ADP [cytosol] + Gly-Cys [cytosol] + proton [cytosol] + hydrogenphosphate [cytosol]. Gly-Cys ABC transporter, periplasmatic, no gene assigned.
- Glycerol [extracellular space] ⇌ Glycerol [periplasm]. Glycerol diffusion extracellular to periplasm, no gene assigned.
- Glycerol [cytosol] ⇌ Glycerol [periplasm]. Glycerol Transport via Channel, periplasmatic, no gene assigned.
- Glycyl-L-glutamine [extracellular space] ⇌ Glycyl-L-glutamine [periplasm]. Glycyl-L-glutamine diffusion extracellular to periplasm, no gene assigned.
- ATP [cytosol] + Glycyl-L-glutamine [periplasm] + Water [cytosol] → ADP [cytosol] + Glycyl-L-glutamine [cytosol] + proton [cytosol] + hydrogenphosphate [cytosol]. Glycyl-L-glutamine transport via ABC system, periplasmatic, no gene assigned.
- Glycyl-L-glutamate [extracellular space] ⇌ Glycyl-L-glutamate [periplasm]. Glycyl-L-glutamate diffusion extracellular to periplasm, no gene assigned.
- ATP [cytosol] + Glycyl-L-glutamate [periplasm] + Water [cytosol] → ADP [cytosol] + Glycyl-L-glutamate [cytosol] + proton [cytosol] + hydrogenphosphate [cytosol]. Glycyl-L-glutamate transport via ABC system, periplasmatic, no gene assigned.
- Glycylleucine [extracellular space] ⇌ Glycylleucine [periplasm]. Glycylleucine diffusion extracellular to periplasm, no gene assigned.
- Glycylleucine [periplasm] + proton [periplasm] → Glycylleucine [cytosol] + proton [cytosol]. Transport of Glycylleucine by the Apical Pept1 Amino Acid Transporters, periplasmatic, no gene assigned.
- Glycyl-L-methionine [extracellular space] ⇌ Glycyl-L-methionine [periplasm]. Glycyl-L-methionine diffusion extracellular to periplasm, no gene assigned.
- ATP [cytosol] + Glycyl-L-methionine [periplasm] + Water [cytosol] → ADP [cytosol] + Glycyl-L-methionine [cytosol] + proton [cytosol] + hydrogenphosphate [cytosol]. Glycyl-L-methionine transport via ABC system, periplasmatic, no gene assigned.
- Glycylphenylalanine [extracellular space] ⇌ Glycylphenylalanine [periplasm]. Glycylphenylalanine diffusion extracellular to periplasm, no gene assigned.
- ATP [cytosol] + Glycylphenylalanine [periplasm] + Water [cytosol] → ADP [cytosol] + Glycylphenylalanine [cytosol] + proton [cytosol] + hydrogenphosphate [cytosol]. Glycyl-L-phenylalanine transport via ABC system, periplasmatic, no gene assigned.
- Glycylproline [extracellular space] ⇌ Glycylproline [periplasm]. Glycylproline diffusion extracellular to periplasm, no gene assigned.
- ATP [cytosol] + Glycylproline [periplasm] + Water [cytosol] → ADP [cytosol] + Glycylproline [cytosol] + proton [cytosol] + hydrogenphosphate [cytosol]. Glycyl-L-proline transport via ABC system, periplasmatic, no gene assigned.
- Glycyl-L-tyrosine [extracellular space] ⇌ Glycyl-L-tyrosine [periplasm]. Glycyl-L-tyrosine diffusion extracellular to periplasm, no gene assigned.
- ATP [cytosol] + Glycyl-L-tyrosine [periplasm] + Water [cytosol] → ADP [cytosol] + Glycyl-L-tyrosine [cytosol] + proton [cytosol] + hydrogenphosphate [cytosol]. Glycyl-L-tyrosine transport via ABC system, periplasmatic, no gene assigned.
- Glycine [extracellular space] ⇌ Glycine [periplasm]. Glycine diffusion extracellular to periplasm, no gene assigned.
- Glycine [periplasm] + proton [periplasm] ⇌ Glycine [cytosol] + proton [cytosol]. Glycine Reversible Transport via Proton Symport, periplasmatic, no gene assigned.
- Water [extracellular space] ⇌ Water [periplasm]. Water diffusion extracellular to periplasm, no gene assigned.
- Water [periplasm] ⇌ Water [cytosol]. H2O Transport via Diffusion, periplasmatic, no gene assigned.
- Hydrogen sulfide [extracellular space] ⇌ Hydrogen sulfide [periplasm]. Hydrogen sulfide diffusion extracellular to periplasm, no gene assigned.
- Hydrogen sulfide [periplasm] ⇌ Hydrogen sulfide [cytosol]. h2s transport (diffusion), periplasmatic, no gene assigned.
- Hexadecanoate (n-C16:0) [extracellular space] ⇌ Hexadecanoate (n-C16:0) [periplasm]. Hexadecanoate (n-C16:0) diffusion extracellular to periplasm, no gene assigned.
- proton [periplasm] + Hexadecanoate (n-C16:0) [periplasm] → proton [cytosol] + Hexadecanoate (n-C16:0) [cytosol]. Hexadecanoate transport via proton symport, periplasmatic, no gene assigned.
- ATP [cytosol] + Water [cytosol] + Hg2+ [cytosol] → ADP [cytosol] + proton [cytosol] + Hg2+ [periplasm] + hydrogenphosphate [cytosol]. Mercury (Hg+2) ABC transporter, periplasmatic, no gene assigned.
- Hg2+ [extracellular space] ⇌ Hg2+ [periplasm]. Hg2+ diffusion extracellular to periplasm, no gene assigned.
- L-histidine [extracellular space] ⇌ L-histidine [periplasm]. L-histidine diffusion extracellular to periplasm, no gene assigned.
- L-histidine [cytosol] ⇌ L-histidine [periplasm]. Transport of L-Histidine by Y+ Transporter, periplasmatic, no gene assigned.
- ATP [cytosol] + Water [cytosol] + L-histidine [periplasm] → ADP [cytosol] + proton [cytosol] + L-histidine [cytosol] + hydrogenphosphate [cytosol]. L-histidine transport via ABC system, periplasmatic (EC 3.6.3.21), no gene assigned.
- proton [periplasm] + L-histidine [periplasm] → proton [cytosol] + L-histidine [cytosol]. L histidine transport in via proton symport, periplasmatic, no gene assigned.
- Hypoxanthine [extracellular space] ⇌ Hypoxanthine [periplasm]. Hypoxanthine diffusion extracellular to periplasm, no gene assigned.
- Hypoxanthine [periplasm] ⇌ Hypoxanthine [cytosol]. Hypoxanthine Transport, periplasmatic, no gene assigned.
- proton [extracellular space] ⇌ proton [periplasm]. proton diffusion extracellular to periplasm, no gene assigned.
- L-Idonate [extracellular space] ⇌ L-Idonate [periplasm]. L-Idonate diffusion extracellular to periplasm, no gene assigned.
- proton [periplasm] + L-Idonate [periplasm] ⇌ proton [cytosol] + L-Idonate [cytosol]. L-idonate transport via proton symport, reversible, periplasmatic (EC 3.6.3), no gene assigned.
- L-isoleucine [extracellular space] ⇌ L-isoleucine [periplasm]. L-isoleucine diffusion extracellular to periplasm, no gene assigned.
- ATP [cytosol] + Water [cytosol] + L-isoleucine [periplasm] → ADP [cytosol] + proton [cytosol] + L-isoleucine [cytosol] + hydrogenphosphate [cytosol]. L-isoleucine transport via ABC system, periplasmatic, no gene assigned.
- proton [periplasm] + L-isoleucine [periplasm] ⇌ proton [cytosol] + L-isoleucine [cytosol]. L-isoleucine reversible transport via proton symport, periplasmatic, no gene assigned.
- Isoniazid [extracellular space] ⇌ Isoniazid [periplasm]. Isoniazid diffusion extracellular to periplasm, no gene assigned.
- Isoniazid [periplasm] ⇌ Isoniazid [cytosol]. Isoniazid permease, periplasmatic, no gene assigned.
- potassium [extracellular space] ⇌ potassium [periplasm]. potassium diffusion extracellular to periplasm, no gene assigned.
- potassium [periplasm] ⇌ potassium [cytosol]. potassium transport via uniport reversible (facilitated diffusion), periplasmatic, no gene assigned.
- proton [periplasm] + potassium [cytosol] → proton [cytosol] + potassium [periplasm]. potassium proton antiporter irreversible, periplasmatic, no gene assigned.
- D-lactate [extracellular space] ⇌ D-lactate [periplasm]. D-lactate diffusion extracellular to periplasm, no gene assigned.
- proton [periplasm] + D-lactate [periplasm] ⇌ proton [cytosol] + D-lactate [cytosol]. D-Lactate Transport via Proton Symport, periplasmatic, no gene assigned.
- L-lactate [extracellular space] ⇌ L-lactate [periplasm]. L-lactate diffusion extracellular to periplasm, no gene assigned.
- proton [periplasm] + L-lactate [periplasm] ⇌ proton [cytosol] + L-lactate [cytosol]. L-Lactate Reversible Transport via Proton Symport, periplasmatic, no gene assigned.
- L-leucine [extracellular space] ⇌ L-leucine [periplasm]. L-leucine diffusion extracellular to periplasm, no gene assigned.
- ATP [cytosol] + Water [cytosol] + L-leucine [periplasm] → ADP [cytosol] + proton [cytosol] + L-leucine [cytosol] + hydrogenphosphate [cytosol]. L-leucine transport via ABC system, periplasmatic, no gene assigned.
- proton [periplasm] + L-leucine [periplasm] ⇌ proton [cytosol] + L-leucine [cytosol]. L-leucine reversible transport via proton symport, periplasmatic, no gene assigned.
- Glycodeoxycholic Acid [extracellular space] ⇌ Glycodeoxycholic Acid [periplasm]. Glycodeoxycholic Acid diffusion extracellular to periplasm, no gene assigned.
- Maltohexaose [extracellular space] ⇌ Maltohexaose [periplasm]. Maltohexaose diffusion extracellular to periplasm, no gene assigned.
- ATP [cytosol] + Water [cytosol] + Maltohexaose [periplasm] → ADP [cytosol] + proton [cytosol] + Maltohexaose [cytosol] + hydrogenphosphate [cytosol]. maltohexaose transport via ABC system, periplasmatic, no gene assigned.
- maltotriose [extracellular space] ⇌ maltotriose [periplasm]. maltotriose diffusion extracellular to periplasm, no gene assigned.
- ATP [cytosol] + Water [cytosol] + maltotriose [periplasm] → ADP [cytosol] + proton [cytosol] + maltotriose [cytosol] + hydrogenphosphate [cytosol]. Maltotriose transport via ABC system, periplasmatic (EC 3.6.3), no gene assigned.
- Maltose [extracellular space] ⇌ Maltose [periplasm]. Maltose diffusion extracellular to periplasm, no gene assigned.
- ATP [cytosol] + Water [cytosol] + Maltose [periplasm] → ADP [cytosol] + proton [cytosol] + Maltose [cytosol] + hydrogenphosphate [cytosol]. maltose transport via ABC system, periplasmatic (EC 3.6.3.19), no gene assigned.
- Maltose [periplasm] + Phosphoenolpyruvate [cytosol] → Maltose 6-phosphate [cytosol] + Pyruvate [cytosol]. maltose transport via PEP:Pyr PTS, periplasmatic, no gene assigned.
- L-malate [extracellular space] ⇌ L-malate [periplasm]. (S)-malate(2-) diffusion extracellular to periplasm, no gene assigned.
- L-malate [periplasm] + Sodium [periplasm] ⇌ L-malate [cytosol] + Sodium [cytosol]. na1[c]/malate symporter, periplasmatic, no gene assigned.
- proton [periplasm] + L-malate [periplasm] ⇌ proton [cytosol] + L-malate [cytosol]. L-malate reversible transport via proton symport, periplasmatic, no gene assigned.
- 2 proton [periplasm] + L-malate [periplasm] → 2 proton [cytosol] + L-malate [cytosol]. Malate transport via proton symport (2 H), periplasmatic, no gene assigned.
- D-Mannose 6-phosphate [extracellular space] ⇌ D-Mannose 6-phosphate [periplasm]. D-Mannose 6-phosphate diffusion extracellular to periplasm, no gene assigned.
- D-Mannose 6-phosphate [periplasm] + 2 hydrogenphosphate [cytosol] → D-Mannose 6-phosphate [cytosol] + 2 hydrogenphosphate [periplasm]. Mannose-6-phosphate transport via phosphate antiport, periplasmatic, no gene assigned.
- mannotriose (beta-1,4) [extracellular space] ⇌ mannotriose (beta-1,4) [periplasm]. mannotriose (beta-1,4) diffusion extracellular to periplasm, no gene assigned.
- ATP [cytosol] + Water [cytosol] + mannotriose (beta-1,4) [periplasm] → ADP [cytosol] + proton [cytosol] + mannotriose (beta-1,4) [cytosol] + hydrogenphosphate [cytosol]. mannotriose transport via ABC transporter, periplasmatic, no gene assigned.
- D-Mannose [extracellular space] ⇌ D-Mannose [periplasm]. D-Mannose diffusion extracellular to periplasm, no gene assigned.
- ATP [cytosol] + Water [cytosol] + D-Mannose [periplasm] → ADP [cytosol] + proton [cytosol] + D-Mannose [cytosol] + hydrogenphosphate [cytosol]. mannose transport via ABC transporter, periplasmatic, no gene assigned.
- D-Mannose [periplasm] + Phosphoenolpyruvate [cytosol] → D-Mannose 6-phosphate [cytosol] + Pyruvate [cytosol]. D-mannose transport via PEP:Pyr PTS, periplasmatic, no gene assigned.
- Melibiose [extracellular space] ⇌ Melibiose [periplasm]. Melibiose diffusion extracellular to periplasm, no gene assigned.
- ATP [cytosol] + Water [cytosol] + Melibiose [periplasm] → ADP [cytosol] + proton [cytosol] + Melibiose [cytosol] + hydrogenphosphate [cytosol]. melibiose transport via ABC system (import), periplasmatic, no gene assigned.
- proton [periplasm] + Melibiose [periplasm] ⇌ proton [cytosol] + Melibiose [cytosol]. Melibiose transport in via symport, reversible, periplasmatic, no gene assigned.
- methanol [extracellular space] ⇌ methanol [periplasm]. methanol diffusion extracellular to periplasm, no gene assigned.
- methanol [periplasm] ⇌ methanol [cytosol]. Methanol Diffusion, periplasmatic, no gene assigned.
- L-methionyl-L-alanine [extracellular space] ⇌ L-methionyl-L-alanine [periplasm]. L-methionyl-L-alanine diffusion extracellular to periplasm, no gene assigned.
- ATP [cytosol] + Water [cytosol] + L-methionyl-L-alanine [periplasm] → ADP [cytosol] + proton [cytosol] + L-methionyl-L-alanine [cytosol] + hydrogenphosphate [cytosol]. L-methionyl-L-alanine transport via ABC system, periplasmatic, no gene assigned.
- L-methionine-R-sulfoxide [extracellular space] ⇌ L-methionine-R-sulfoxide [periplasm]. L-methionine-R-sulfoxide diffusion extracellular to periplasm, no gene assigned.
- ATP [cytosol] + Water [cytosol] + L-methionine-R-sulfoxide [periplasm] → ADP [cytosol] + proton [cytosol] + L-methionine-R-sulfoxide [cytosol] + hydrogenphosphate [cytosol]. L-methionine R-oxide transport via ABC system, periplasmatic, no gene assigned.
- L-Methionine Sulfoxide [extracellular space] ⇌ L-Methionine Sulfoxide [periplasm]. L-Methionine Sulfoxide diffusion extracellular to periplasm, no gene assigned.
- ATP [cytosol] + Water [cytosol] + L-Methionine Sulfoxide [periplasm] → ADP [cytosol] + proton [cytosol] + L-Methionine Sulfoxide [cytosol] + hydrogenphosphate [cytosol]. L-methionine S-oxide transport via ABC system, periplasmatic, no gene assigned.
- D-Methionine [extracellular space] ⇌ D-Methionine [periplasm]. D-Methionine diffusion extracellular to periplasm, no gene assigned.
- ATP [cytosol] + Water [cytosol] + D-Methionine [periplasm] → ADP [cytosol] + proton [cytosol] + D-Methionine [cytosol] + hydrogenphosphate [cytosol]. D-methionine transport via ABC system, periplasmatic, no gene assigned.
- L-methionine [extracellular space] ⇌ L-methionine [periplasm]. L-methionine diffusion extracellular to periplasm, no gene assigned.
- ATP [cytosol] + Water [cytosol] + L-methionine [periplasm] → ADP [cytosol] + proton [cytosol] + L-methionine [cytosol] + hydrogenphosphate [cytosol]. L-methionine transport via ABC system, periplasmatic, no gene assigned.
- magnesium [extracellular space] ⇌ magnesium [periplasm]. magnesium diffusion extracellular to periplasm, no gene assigned.
- ATP [cytosol] + Water [cytosol] + magnesium [periplasm] → ADP [cytosol] + proton [cytosol] + magnesium [cytosol] + hydrogenphosphate [cytosol]. magnesium transport via ABC system, periplasmatic, no gene assigned.
- magnesium [cytosol] ⇌ magnesium [periplasm]. magnesium transport in/out via permease (no H+), periplasmatic, no gene assigned.
- Menaquinone 8 [cytosol] ⇌ Menaquinone 8 [periplasm]. Menaquinone Secretion/ Uptake (Menaquinone 8), periplasmatic, no gene assigned.
- Menaquinone 8 [extracellular space] ⇌ Menaquinone 8 [periplasm]. Menaquinone 8 diffusion extracellular to periplasm, no gene assigned.
- Mn2+ [extracellular space] ⇌ Mn2+ [periplasm]. Mn2+ diffusion extracellular to periplasm, no gene assigned.
- ATP [cytosol] + Water [cytosol] + Mn2+ [periplasm] → ADP [cytosol] + proton [cytosol] + Mn2+ [cytosol] + hydrogenphosphate [cytosol]. manganese transport via ABC system, periplasmatic, no gene assigned.
- proton [periplasm] + Mn2+ [periplasm] → proton [cytosol] + Mn2+ [cytosol]. manganese transport in via proton symport, periplasmatic, no gene assigned.
- D-Mannitol [extracellular space] ⇌ D-Mannitol [periplasm]. D-Mannitol diffusion extracellular to periplasm, no gene assigned.
- D-Mannitol [periplasm] + Phosphoenolpyruvate [cytosol] → D-Mannitol 1-phosphate [cytosol] + Pyruvate [cytosol]. mannitol transport via PEP:Pyr PTS, periplasmatic, no gene assigned.
- Sodium [extracellular space] ⇌ Sodium [periplasm]. Sodium diffusion extracellular to periplasm, no gene assigned.
- proton [periplasm] + Sodium [cytosol] → proton [cytosol] + Sodium [periplasm]. sodium transport out via proton antiport, periplasmatic, no gene assigned.
- Nitrosochloramphenicol [extracellular space] ⇌ Nitrosochloramphenicol [periplasm]. Nitrosochloramphenicol diffusion extracellular to periplasm, no gene assigned.
- Ammonium [periplasm] ⇌ Ammonium [cytosol]. Transport of Ammonium ion, periplasmatic, no gene assigned.
- Ammonium [extracellular space] ⇌ Ammonium [periplasm]. Ammonium diffusion extracellular to periplasm, no gene assigned.
- nickel [extracellular space] ⇌ nickel [periplasm]. nickel diffusion extracellular to periplasm, no gene assigned.
- ATP [cytosol] + Water [cytosol] + nickel [periplasm] → ADP [cytosol] + proton [cytosol] + nickel [cytosol] + hydrogenphosphate [cytosol]. nickel transport via ABC system, periplasmatic, no gene assigned.
- NMN [extracellular space] ⇌ NMN [periplasm]. NMN diffusion extracellular to periplasm, no gene assigned.
- NMN [periplasm] → NMN [cytosol]. NMN permease, periplasmatic, no gene assigned.
- Nitrite [extracellular space] ⇌ Nitrite [periplasm]. Nitrite diffusion extracellular to periplasm, no gene assigned.
- proton [periplasm] + Nitrite [periplasm] → proton [cytosol] + Nitrite [cytosol]. nitrite transport in via proton symport, irreversible, periplasmatic, no gene assigned.
- Nitrite [cytosol] + Nitrate [periplasm] → Nitrite [periplasm] + Nitrate [cytosol]. nitrate transport in via nitrite antiport, periplasmatic, no gene assigned.
- Nitrate [extracellular space] ⇌ Nitrate [periplasm]. Nitrate diffusion extracellular to periplasm, no gene assigned.
- proton [periplasm] + Nitrate [periplasm] → proton [cytosol] + Nitrate [cytosol]. nitrate transport in via proton symport, periplasmatic, no gene assigned.
- Nitrazepam, Benzalin, Neozepam [extracellular space] ⇌ Nitrazepam, Benzalin, Neozepam [periplasm]. Nitrazepam, Benzalin, Neozepam diffusion extracellular to periplasm, no gene assigned.
- O2 [periplasm] → O2 [cytosol]. O2 transport in via diffusion, periplasmatic, no gene assigned.
- O2 [extracellular space] ⇌ O2 [periplasm]. O2 diffusion extracellular to periplasm, no gene assigned.
- Oxaloacetate [extracellular space] ⇌ Oxaloacetate [periplasm]. Oxaloacetate diffusion extracellular to periplasm (EC 5.3.2.2), no gene assigned.
- proton [periplasm] + Oxaloacetate [periplasm] ⇌ proton [cytosol] + Oxaloacetate [cytosol]. Oxaloacetate transport in via proton symport reversible, periplasmatic, no gene assigned.
- octadecanoate (n-C18:0) [extracellular space] ⇌ octadecanoate (n-C18:0) [periplasm]. octadecanoate (n-C18:0) diffusion extracellular to periplasm, no gene assigned.
- proton [periplasm] + octadecanoate (n-C18:0) [periplasm] → proton [cytosol] + octadecanoate (n-C18:0) [cytosol]. Octadecanoate transport via proton symport, periplasmatic, no gene assigned.
- oxalate(2-) [cytosol] → oxalate(2-) [periplasm]. Oxalate secretion by diffusion, periplasmatic, no gene assigned.
- oxalate(2-) [extracellular space] ⇌ oxalate(2-) [periplasm]. oxalate(2-) diffusion extracellular to periplasm, no gene assigned.
- Lead [extracellular space] ⇌ Lead [periplasm]. Lead diffusion extracellular to periplasm, no gene assigned.
- ATP [cytosol] + Water [cytosol] + Lead [cytosol] → ADP [cytosol] + proton [cytosol] + Lead [periplasm] + hydrogenphosphate [cytosol]. Lead (Pb+2) ABC transporter, periplasmatic, no gene assigned.
- p-Cresol [extracellular space] ⇌ p-Cresol [periplasm]. p-Cresol diffusion extracellular to periplasm, no gene assigned.
- proton [periplasm] + p-Cresol [periplasm] ⇌ proton [cytosol] + p-Cresol [cytosol]. p-cresol transport via proton symport, periplasmatic, no gene assigned.
- Protoheme [extracellular space] ⇌ Protoheme [periplasm]. Protoheme diffusion extracellular to periplasm, no gene assigned.
- ATP [cytosol] + Water [cytosol] + Protoheme [periplasm] → ADP [cytosol] + proton [cytosol] + Protoheme [cytosol] + hydrogenphosphate [cytosol]. Heme transport via ABC system, periplasmatic, no gene assigned.
- L-phenylalanine [extracellular space] ⇌ L-phenylalanine [periplasm]. L-phenylalanine diffusion extracellular to periplasm, no gene assigned.
- proton [periplasm] + L-phenylalanine [periplasm] → proton [cytosol] + L-phenylalanine [cytosol]. L-phenylalanine transport via proton symport, periplasmatic, no gene assigned.
- L-phenylalanine [periplasm] ⇌ L-phenylalanine [cytosol]. Transport of L-Phenylalanine  via Diffusion, periplasmatic, no gene assigned.
- Pimelate [extracellular space] ⇌ Pimelate [periplasm]. Pimelate diffusion extracellular to periplasm, no gene assigned.
- Pimelate [periplasm] ⇌ Pimelate [cytosol]. pimelate transport via diffusion, reversible, periplasmatic, no gene assigned.
- ATP [cytosol] + Water [cytosol] + hydrogenphosphate [periplasm] → ADP [cytosol] + proton [cytosol] + 2 hydrogenphosphate [cytosol]. phosphate transport via ABC system, periplasmatic, no gene assigned.
- proton [periplasm] + hydrogenphosphate [periplasm] → proton [cytosol] + hydrogenphosphate [cytosol]. PIt6b irreversible, periplasmatic, no gene assigned.
- 3 Sodium [periplasm] + hydrogenphosphate [periplasm] → 3 Sodium [cytosol] + hydrogenphosphate [cytosol]. PIt7ir, periplasmatic, no gene assigned.
- hydrogenphosphate [extracellular space] ⇌ hydrogenphosphate [periplasm]. hydrogenphosphate diffusion extracellular to periplasm, no gene assigned.
- (R)-Pantothenate [extracellular space] ⇌ (R)-Pantothenate [periplasm]. (R)-Pantothenate diffusion extracellular to periplasm, no gene assigned.
- Sodium [periplasm] + (R)-Pantothenate [periplasm] → Sodium [cytosol] + (R)-Pantothenate [cytosol]. Pantothenate sodium symporter, periplasmatic, no gene assigned.
- proton [cytosol] + Propionate [cytosol] ⇌ proton [periplasm] + Propionate [periplasm]. Propionate transport via proton symport reversible, periplasmatic, no gene assigned.
- Propionate [extracellular space] ⇌ Propionate [periplasm]. propionate diffusion extracellular to periplasm, no gene assigned.
- Diphosphate [cytosol] → Diphosphate [periplasm]. Diphosphate exporter, periplasmatic, no gene assigned.
- Diphosphate [extracellular space] ⇌ Diphosphate [periplasm]. Diphosphate diffusion extracellular to periplasm, no gene assigned.
- Phenylpropanoate [extracellular space] ⇌ Phenylpropanoate [periplasm]. Phenylpropanoate diffusion extracellular to periplasm, no gene assigned.
- proton [periplasm] + Phenylpropanoate [periplasm] ⇌ proton [cytosol] + Phenylpropanoate [cytosol]. 3-phenylpropionate transport via proton symport, reversible, periplasmatic, no gene assigned.
- L-proline [extracellular space] ⇌ L-proline [periplasm]. L-proline diffusion extracellular to periplasm, no gene assigned.
- L-proline [periplasm] ⇌ L-proline [cytosol]. Transport of Proline via Pat4, periplasmatic, no gene assigned.
- ATP [cytosol] + Water [cytosol] + L-proline [periplasm] → ADP [cytosol] + proton [cytosol] + hydrogenphosphate [cytosol] + L-proline [cytosol]. L-proline transport via ABC system, periplasmatic, no gene assigned.
- proton [periplasm] + L-proline [periplasm] → proton [cytosol] + L-proline [cytosol]. L proline transport in via proton symport, periplasmatic, no gene assigned.
- Sodium [periplasm] + L-proline [periplasm] → Sodium [cytosol] + L-proline [cytosol]. Na+/Proline-L Symporter, periplasmatic, no gene assigned.
- Putrescine [extracellular space] ⇌ Putrescine [periplasm]. Putrescine diffusion extracellular to periplasm, no gene assigned.
- ATP [cytosol] + Water [cytosol] + Putrescine [periplasm] → ADP [cytosol] + proton [cytosol] + hydrogenphosphate [cytosol] + Putrescine [cytosol]. Putrescine-ABC transport, periplasmatic (EC 3.6.3.31), no gene assigned.
- proton [periplasm] + Putrescine [periplasm] → proton [cytosol] + Putrescine [cytosol]. putrescine transport in via proton symport, periplasmatic, no gene assigned.
- Pyruvate [extracellular space] ⇌ Pyruvate [periplasm]. pyruvate diffusion extracellular to periplasm, no gene assigned.
- D-ribose [extracellular space] ⇌ D-ribose [periplasm]. D-ribose diffusion extracellular to periplasm, no gene assigned.
- ATP [cytosol] + Water [cytosol] + D-ribose [periplasm] → ADP [cytosol] + proton [cytosol] + hydrogenphosphate [cytosol] + D-ribose [cytosol]. D-ribose transport via ABC system, periplasmatic (EC 3.6.3.17), no gene assigned.
- ATP [cytosol] + Water [cytosol] + D-ribose [cytosol] → ADP [cytosol] + proton [cytosol] + hydrogenphosphate [cytosol] + D-ribose [periplasm]. D-ribose transport out via ABC system, periplasmatic, no gene assigned.
- L-Rhamnose [extracellular space] ⇌ L-Rhamnose [periplasm]. L-Rhamnose diffusion extracellular to periplasm, no gene assigned.
- proton [periplasm] + L-Rhamnose [periplasm] ⇌ proton [cytosol] + L-Rhamnose [cytosol]. L-rhamnose transport via proton symport, periplasmatic, no gene assigned.
- Salicin [extracellular space] ⇌ Salicin [periplasm]. Salicin diffusion extracellular to periplasm, no gene assigned.
- Phosphoenolpyruvate [cytosol] + Salicin [periplasm] → Pyruvate [cytosol] + Salicin 6-phosphate [cytosol]. salicin transport via PEP:Pyr PTS, periplasmatic, no gene assigned.
- D-glucitol [extracellular space] ⇌ D-glucitol [periplasm]. D-glucitol diffusion extracellular to periplasm, no gene assigned.
- Phosphoenolpyruvate [cytosol] + D-glucitol [periplasm] → Pyruvate [cytosol] + D-Sorbitol 6-phosphate [cytosol]. D sorbitol transport via PEPPyr PTS, periplasmatic, no gene assigned.
- proton [periplasm] + D-glucitol [periplasm] ⇌ proton [cytosol] + D-glucitol [cytosol]. D sorbitol transport in via proton symport, periplasmatic, no gene assigned.
- selenite [extracellular space] ⇌ selenite [periplasm]. selenite diffusion extracellular to periplasm, no gene assigned.
- selenate [extracellular space] ⇌ selenate [periplasm]. selenate diffusion extracellular to periplasm, no gene assigned.
- D-serine [extracellular space] ⇌ D-serine [periplasm]. D-serine diffusion extracellular to periplasm, no gene assigned.
- proton [periplasm] + D-serine [periplasm] ⇌ proton [cytosol] + D-serine [cytosol]. d_Serine transport via proton symport, periplasmatic, no gene assigned.
- L-serine [extracellular space] ⇌ L-serine [periplasm]. L-serine diffusion extracellular to periplasm, no gene assigned.
- proton [periplasm] + L-serine [periplasm] → proton [cytosol] + L-serine [cytosol]. Major Facilitator (Mfs) Tcdb:2.A.18.8.1, periplasmatic, no gene assigned.
- L-serine [periplasm] ⇌ L-serine [cytosol]. Major Facilitator (Mfs) Tcdb:2.A.1.44.1, periplasmatic, no gene assigned.
- Siroheme [extracellular space] ⇌ Siroheme [periplasm]. Siroheme diffusion extracellular to periplasm, no gene assigned.
- ATP [cytosol] + Water [cytosol] + Siroheme [periplasm] → ADP [cytosol] + proton [cytosol] + hydrogenphosphate [cytosol] + Siroheme [cytosol]. Siroheme transport via ABC system, periplasmatic, no gene assigned.
- sulfate [extracellular space] ⇌ sulfate [periplasm]. sulfate diffusion extracellular to periplasm, no gene assigned.
- ATP [cytosol] + Water [cytosol] + sulfate [periplasm] → ADP [cytosol] + proton [cytosol] + hydrogenphosphate [cytosol] + sulfate [cytosol]. sulfate transport via ABC system, periplasmatic (EC 3.6.3.25), no gene assigned.
- Spermidine [extracellular space] ⇌ Spermidine [periplasm]. Spermidine diffusion extracellular to periplasm, no gene assigned.
- ATP [cytosol] + Water [cytosol] + Spermidine [periplasm] → ADP [cytosol] + proton [cytosol] + hydrogenphosphate [cytosol] + Spermidine [cytosol]. spermidine transport via ABC system, periplasmatic (EC 3.6.3.31), no gene assigned.
- Succinate [extracellular space] ⇌ Succinate [periplasm]. Succinate diffusion extracellular to periplasm, no gene assigned.
- 2 proton [periplasm] + Succinate [periplasm] → 2 proton [cytosol] + Succinate [cytosol]. succinate transport via proton symport (2 H), periplasmatic, no gene assigned.
- Succinate [cytosol] ⇌ Succinate [periplasm]. Succinate transport via diffusion, periplasmatic, no gene assigned.
- 3 proton [periplasm] + Succinate [periplasm] → 3 proton [cytosol] + Succinate [cytosol]. Succintate transport via proton symport (3 H), periplasmatic, no gene assigned.
- Sucrose [extracellular space] ⇌ Sucrose [periplasm]. Sucrose diffusion extracellular to periplasm, no gene assigned.
- Phosphoenolpyruvate [cytosol] + Sucrose [periplasm] → Pyruvate [cytosol] + Sucrose 6-phosphate [cytosol]. sucrose transport via PEP:Pyr PTS, periplasmatic, no gene assigned.
- Taurine [extracellular space] ⇌ Taurine [periplasm]. Taurine diffusion extracellular to periplasm, no gene assigned.
- taurocholate [extracellular space] ⇌ taurocholate [periplasm]. Taurocholate diffusion extracellular to periplasm, no gene assigned.
- taurochenodeoxycholate [extracellular space] ⇌ taurochenodeoxycholate [periplasm]. taurochenodeoxycholate diffusion extracellular to periplasm, no gene assigned.
- Taurodeoxycholic acid [extracellular space] ⇌ Taurodeoxycholic acid [periplasm]. Taurodeoxycholic acid diffusion extracellular to periplasm, no gene assigned.
- Thiamin [extracellular space] ⇌ Thiamin [periplasm]. Thiamin diffusion extracellular to periplasm, no gene assigned.
- ATP [cytosol] + Water [cytosol] + Thiamin [periplasm] → ADP [cytosol] + proton [cytosol] + hydrogenphosphate [cytosol] + Thiamin [cytosol]. thiamine transport via ABC system, periplasmatic, no gene assigned.
- L-threonine [extracellular space] ⇌ L-threonine [periplasm]. L-threonine diffusion extracellular to periplasm, no gene assigned.
- proton [periplasm] + L-threonine [periplasm] ⇌ proton [cytosol] + L-threonine [cytosol]. L-threonine reversible transport via proton symport, periplasmatic, no gene assigned.
- Trimethylamine N-oxide [extracellular space] ⇌ Trimethylamine N-oxide [periplasm]. Trimethylamine N-oxide diffusion extracellular to periplasm, no gene assigned.
- trimethylamine [extracellular space] ⇌ trimethylamine [periplasm]. trimethylamine diffusion extracellular to periplasm, no gene assigned.
- Trehalose [extracellular space] ⇌ Trehalose [periplasm]. Trehalose diffusion extracellular to periplasm, no gene assigned.
- Phosphoenolpyruvate [cytosol] + Trehalose [periplasm] → Pyruvate [cytosol] + alpha,alpha-Trehalose 6-phosphate [cytosol]. trehalose transport via PEP:Pyr PTS, periplasmatic (EC 2.7.1.69), no gene assigned.
- L-tryptophan [extracellular space] ⇌ L-tryptophan [periplasm]. L-tryptophan diffusion extracellular to periplasm, no gene assigned.
- proton [periplasm] + L-tryptophan [periplasm] ⇌ proton [cytosol] + L-tryptophan [cytosol]. L-tryptophan reversible transport via proton symport, periplasmatic, no gene assigned.
- thiosulfate(2-) [extracellular space] ⇌ thiosulfate(2-) [periplasm]. thiosulfate(2-) diffusion extracellular to periplasm, no gene assigned.
- ATP [cytosol] + Water [cytosol] + thiosulfate(2-) [periplasm] → ADP [cytosol] + proton [cytosol] + hydrogenphosphate [cytosol] + thiosulfate(2-) [cytosol]. thiosulfate transport via ABC system, periplasmatic (EC 3.6.3.25), no gene assigned.
- tetradecanoate (n-C14:0) [extracellular space] ⇌ tetradecanoate (n-C14:0) [periplasm]. tetradecanoate (n-C14:0) diffusion extracellular to periplasm, no gene assigned.
- proton [periplasm] + tetradecanoate (n-C14:0) [periplasm] → proton [cytosol] + tetradecanoate (n-C14:0) [cytosol]. Tetradecanoate transport via proton symport, periplasmatic, no gene assigned.
- L-tyrosine [extracellular space] ⇌ L-tyrosine [periplasm]. L-tyrosine diffusion extracellular to periplasm, no gene assigned.
- proton [periplasm] + L-tyrosine [periplasm] ⇌ proton [cytosol] + L-tyrosine [cytosol]. L-tyrosine reversible transport via proton symport, periplasmatic, no gene assigned.
- uracil [extracellular space] ⇌ uracil [periplasm]. uracil diffusion extracellular to periplasm, no gene assigned.
- proton [periplasm] + uracil [periplasm] → proton [cytosol] + uracil [cytosol]. uracil transport in via proton symport, periplasmatic, no gene assigned.
- L-valine [extracellular space] ⇌ L-valine [periplasm]. L-valine diffusion extracellular to periplasm, no gene assigned.
- ATP [cytosol] + Water [cytosol] + L-valine [periplasm] → ADP [cytosol] + proton [cytosol] + hydrogenphosphate [cytosol] + L-valine [cytosol]. L-valine transport via ABC system, periplasmatic, no gene assigned.
- proton [periplasm] + L-valine [periplasm] ⇌ proton [cytosol] + L-valine [cytosol]. L-valine reversible transport via proton symport, periplasmatic, no gene assigned.
- Xanthine [extracellular space] ⇌ Xanthine [periplasm]. Xanthine diffusion extracellular to periplasm, no gene assigned.
- proton [periplasm] + Xanthine [periplasm] → proton [cytosol] + Xanthine [cytosol]. xanthine transport in via proton symport, periplasmatic, no gene assigned.
- xanthosine [extracellular space] ⇌ xanthosine [periplasm]. xanthosine diffusion extracellular to periplasm, no gene assigned.
- proton [periplasm] + xanthosine [periplasm] ⇌ proton [cytosol] + xanthosine [cytosol]. Xanthosine transport via proton symport (periplasm), periplasmatic, no gene assigned.
- aldehydo-D-xylose [extracellular space] ⇌ aldehydo-D-xylose [periplasm]. aldehydo-D-xylose diffusion extracellular to periplasm, no gene assigned.
- ATP [cytosol] + Water [cytosol] + aldehydo-D-xylose [periplasm] → ADP [cytosol] + proton [cytosol] + hydrogenphosphate [cytosol] + aldehydo-D-xylose [cytosol]. D-xylose transport via ABC system, periplasmatic, no gene assigned.
- aldehydo-D-xylose [periplasm] ⇌ aldehydo-D-xylose [cytosol]. D-Xylose Reversible Transport, periplasmatic, no gene assigned.
- Zinc [extracellular space] ⇌ Zinc [periplasm]. Zinc diffusion extracellular to periplasm, no gene assigned.
- ATP [cytosol] + Water [cytosol] + Zinc [periplasm] → ADP [cytosol] + proton [cytosol] + hydrogenphosphate [cytosol] + Zinc [cytosol]. zinc transport via ABC system, periplasmatic (EC 3.6.3.5), no gene assigned.